Inositol phosphate metabolism in Escherichia coli KTE22
Subsystem of AGORA2 Escherichia coli KTE22, a genome-scale metabolic model of Escherichia coli KTE22, version 2.01. It holds 9 reactions and 9 genes.

reaction | equation | compartment | EC | gene rule | PMID
1-Phosphatidyl-1D-Myo-Inositol-3, 4-Bisphosphate 4-Phosphohydrolase | Water + 1-phosphatidyl-1D-myo-inositol 3,4-bisphosphate(5-) -> 1-phosphatidyl-1D-myo-inositol 3-phosphate(3-) + hydrogenphosphate | cytosol | 3.1.3.66 | WEA_RS02685 | -
Inositol-1, 4, 5-Trisphosphate 3-Kinase | ATP + 1D-myo-inositol 1,4,5-trisphosphate(6-) -> ADP + proton + 1D-myo-inositol 1,3,4,5-tetrakisphosphate(8-) | cytosol | - | WEA_RS20515 or WP_000570549.1 | -
Myo-Inositol 1-Phosphatase | Water + 1D-myo-inositol 1-phosphate(2-) -> myo-inositol + hydrogenphosphate | cytosol | 3.1.3.25 | WEA_RS12240 | -
Inositol-3, 4-Bisphosphate 4-Phosphatase | Water + 1D-myo-Inositol 3,4-bisphosphate -> 1D-myo-inositol 3-phosphate(2-) + hydrogenphosphate | cytosol | 3.1.3.66 | WEA_RS02685 | -
Myo-Inositol 3-Phosphatase | Water + 1D-myo-inositol 3-phosphate(2-) -> myo-inositol + hydrogenphosphate | cytosol | 3.1.3.25 | WEA_RS12240 | -
Myo-Inositol 4-Phosphatase | Water + 1D-myo-inositol 4-phosphate(2-) -> myo-inositol + hydrogenphosphate | cytosol | 3.1.3.25 | WEA_RS12240 | -
myo-Inositol-hexakisphosphate 6-phosphohydrolase | Water + myo-inositol hexakisphosphate(12-) <-> myo-inositol 1,3,4,5,6-pentakisphosphate(10-) + hydrogenphosphate | cytosol | - | WEA_RS01710 or WP_001132955.1 | -
Phosphatidylinositol-3,4,5-trisphosphate 3-phosphohydrolase | Water + 1-phosphatidyl-1D-myo-inositol 3,4,5-trisphosphate(7-) <-> phosphatidylinositol 4,5-bisphosphate + hydrogenphosphate | cytosol | - | WP_000491477.1 | -
ATP:1-phosphatidyl-1D-myo-inositol-4-phosphate 5-phosphotransferase | ATP + 1-phosphatidyl-1D-myo-inositol 4-phosphate(3-) <-> ADP + proton + phosphatidylinositol 4,5-bisphosphate | cytosol | - | WP_000193383.1 or WP_000818618.1 | -

Genes: WEA_RS02685, WEA_RS20515, WP_000570549.1, WEA_RS12240, WEA_RS01710, WP_001132955.1, WP_000491477.1, WP_000193383.1, WP_000818618.1